EMBL GEMs Lactobacillus gasseri ATCC 33323 JCM 1131: Transport, extracellular
Organism: Lactobacillus gasseri ATCC 33323 JCM 1131
33 reactions and 17 genes.
The model file names no subsystems; reactions are grouped by the subsystem or pathway that their identifiers have in BiGG, VMH, KEGG or MetaCyc, so a group may be only a fragment of its pathway.

1. 4 aminobutyrate reversible transport in via proton symport (ABUTt2r)
   4-Aminobutanoate [extracellular space] + H+ [extracellular space] <=> 4-Aminobutanoate [cytosol] + H+ [cytosol]

2. Acetaldehyde reversible transport (ACALDt)
   Acetaldehyde [extracellular space] <=> Acetaldehyde [cytosol]
   Genes: none (spontaneous)

3. Alpha ketoglutaratemalate transporter (AKGMAL)
   2-Oxoglutarate [cytosol] + L-Malate [extracellular space] <=> L-Malate [cytosol] + 2-Oxoglutarate [extracellular space]
   Genes: LGAS_RS02490

4. L alanine reversible transport via proton symport (ALAt2r)
   L-Alanine [extracellular space] + H+ [extracellular space] <=> L-Alanine [cytosol] + H+ [cytosol]
   Genes: LGAS_RS07680

5. L arganine reversible transport via proton symport (ARGt2r)
   L-Arginine [extracellular space] + H+ [extracellular space] => L-Arginine [cytosol] + H+ [cytosol]
   Genes: LGAS_RS08770 or (LGAS_RS08770 and LGAS_RS08890)

6. ARGtiDF (ARGt5r)
   L-Arginine [extracellular space] <=> L-Arginine [cytosol]
   Genes: LGAS_RS08790

7. Butyrate transport via proton symport, reversible (BUTt2r)
   Butyrate (n-C4:0) [extracellular space] + H+ [extracellular space] <=> Butyrate (n-C4:0) [cytosol] + H+ [cytosol]

8. Benzoate transport (diffusion) (BZt)
   Benzoate [extracellular space] <=> Benzoate [cytosol]
   Genes: none (spontaneous)

9. Choline transport via proton symport (CHLt2)
   Choline [extracellular space] + H+ [extracellular space] <=> Choline [cytosol] + H+ [cytosol]

10. CO2 transporter via diffusion (CO2t)
   CO2 [extracellular space] <=> CO2 [cytosol]
   Genes: none (spontaneous)

11. D lactate transport via proton symport (D_LACt2)
   H+ [extracellular space] + D-Lactate [extracellular space] <=> H+ [cytosol] + D-Lactate [cytosol]
   Genes: WP_003646725.1

12. Deoxyribose transport via ABC system (DRIBabc)
   ATP [cytosol] + H2O [cytosol] + Deoxyribose [extracellular space] => ADP [cytosol] + H+ [cytosol] + Phosphate [cytosol] + Deoxyribose [cytosol]

13. Ethanolamine transport via diffusion  extracellular (ETHAt)
   Ethanolamine [extracellular space] <=> Ethanolamine [cytosol]

14. Glycerol transport via channel (GLYCt)
   Glycerol [cytosol] <=> Glycerol [extracellular space]
   Genes: LGAS_RS02355

15. Glycine reversible transport via proton symport (GLYt2r)
   Glycine [extracellular space] + H+ [extracellular space] <=> Glycine [cytosol] + H+ [cytosol]
   Genes: LGAS_RS00500 or LGAS_RS07680 or LGAS_RS08800

16. Guanine reversible transport via proton symport (GUAt2r)
   Guanine [extracellular space] + H+ [extracellular space] => Guanine [cytosol] + H+ [cytosol]
   Genes: LGAS_RS09175

17. H2O transport via diffusion (H2Ot)
   H2O [extracellular space] <=> H2O [cytosol]
   Genes: none (spontaneous)

18. H2St
   Hydrogen sulfide [extracellular space] <=> Hydrogen sulfide [cytosol]
   Genes: none (spontaneous)

19. Hypoxanthine reversible transport via proton symport (HXANt2r)
   H+ [extracellular space] + Hypoxanthine [extracellular space] => H+ [cytosol] + Hypoxanthine [cytosol]
   Genes: LGAS_RS09175

20. Potassium reversible transport  via proton symport (Kt2r)
   H+ [extracellular space] + Potassium [extracellular space] => H+ [cytosol] + Potassium [cytosol]
   Genes: LGAS_RS00750

21. Lactose transport via proton symport (LCTSt)
   H+ [extracellular space] + Lactose [extracellular space] <=> H+ [cytosol] + Lactose [cytosol]

22. LYStiDF (LYSt5r)
   L-Lysine [extracellular space] <=> L-Lysine [cytosol]
   Genes: LGAS_RS08790

23. Sodium proton antiporter  HNA is 11 (NAt3_1)
   Sodium [cytosol] + H+ [extracellular space] => H+ [cytosol] + Sodium [extracellular space]
   Genes: nhaC or LGAS_RS00790 or LGAS_RS00530

24. Sodium proton antiporter (H:NA is 1.5) (NAt3_15)
   2 Sodium [cytosol] + 3 H+ [extracellular space] => 3 H+ [cytosol] + 2 Sodium [extracellular space]
   Genes: LGAS_RS00530

25. Ammonia reversible transport (NH4t)
   Ammonium [extracellular space] <=> Ammonium [cytosol]
   Genes: none (spontaneous)

26. Nmntp (NMNTP)
   H+ [extracellular space] + NMN [extracellular space] => H+ [cytosol] + NMN [cytosol]

27. O2 transport  diffusion (O2t)
   O2 [extracellular space] <=> O2 [cytosol]
   Genes: none (spontaneous)

28. Pantothenate sodium symporter (PNTOt4)
   Sodium [extracellular space] + (R)-Pantothenate [extracellular space] <=> Sodium [cytosol] + (R)-Pantothenate [cytosol]

29. Spermidine transport out via proton antiport (SPMDt3)
   Spermidine [cytosol] + H+ [extracellular space] => H+ [cytosol] + Spermidine [extracellular space]
   Genes: LGAS_RS02505

30. Thiamine transport in via proton symport (THMt2)
   H+ [extracellular space] + Thiamin [extracellular space] => H+ [cytosol] + Thiamin [cytosol]

31. Xanthine reversible transport (XANt)
   Xanthine [extracellular space] <=> Xanthine [cytosol]
   Genes: LGAS_RS01120

32. Ornithine transport via diffusion (ORNt)
   Ornithine [extracellular space] <=> Ornithine [cytosol]
   Genes: LGAS_RS08790

33. Putrescine/ornithine antiporter (PTRCORNt7)
   Ornithine [cytosol] + Putrescine [extracellular space] <=> Putrescine [cytosol] + Ornithine [extracellular space]
   Genes: LGAS_RS02795